tetrapyrrole biosynthesis I (from glutamate) in an organism or community that the file does not name
Subsystem of Leptolyngbya_sp.O-77 (paromita98/RECONSTRUCTION-OF-GENOME-SCALE-METABOLIC-MODEL), a genome-scale metabolic model of an organism or community that the file does not name. It holds 6 reactions and 6 genes.

1. 5-aminolevulinate hydro-lyase (adding 5-aminolevulinate and cyclizing; porphobilinogen-forming), EC 4.2.1.24
   2 5-Aminolevulinate => 2 H2O + H+ + Porphobilinogen  (cytosol)
   Genes: NZ_AP017367_1_927576_926659
   KEGG R00036; MetaNetX MNXR103095

2. porphobilinogen:(4-[2-carboxyethyl]-3-[carboxymethyl]pyrrol-2-yl)methyltransferase (hydrolysing), EC 2.5.1.61, 4.3.1.8
   H2O + 4 Porphobilinogen => 4 NH3 + Hydroxymethylbilane  (cytosol)
   Genes: NZ_AP017367_1_694823_695740
   KEGG R00084; MetaNetX MNXR100658

3. Hydroxymethylbilane hydro-lyase(cyclizing), EC 4.2.1.75
   Hydroxymethylbilane <=> H2O + UroporphyrinogenIII  (cytosol)
   Genes: NZ_AP017367_1_277043_277831
   KEGG R03165; MetaNetX MNXR105139

4. (S)-4-Amino-5-oxopentanoate 4,5-aminomutase, EC 5.4.3.8
   5-Aminolevulinate <=> L-Glutamate1-semialdehyde  (cytosol)
   Genes: NZ_AP017367_1_312678_313946
   KEGG R02272; MetaNetX MNXR99850

5. L-glutamate-semialdehyde: NADP+ oxidoreductase(L-glutamyl-tRNA(Glu)-forming), EC 1.2.1.70
   H+ + NADPH + L-Glutamyl-tRNA-Glu => NADP + L-Glutamate1-semialdehyde + tRNA-Glu  (cytosol)
   Genes: NZ_AP017367_1_2239886_2238627
   KEGG R04109; MetaNetX MNXR100294

6. L-Glutamate:tRNA(Glu) ligase (AMP-forming), EC 6.1.1.24
   ATP + L-Glutamate + tRNA-Glu => PPi + H+ + AMP + L-Glutamyl-tRNA-Glu  (cytosol)
   Genes: NZ_AP017367_1_4448293_4446863
   KEGG R05578; MetaNetX MNXR100295